One subsystem of Lactobacillus jensenii IM18-1 (Tjmoutinho/Lactobacillus), a genome-scale metabolic model of Lactobacillus jensenii: 4 reactions and 3 genes.
The model file names no subsystems; reactions are grouped by the subsystem or pathway that their identifiers have in BiGG, VMH, KEGG or MetaCyc, so a group may be only a fragment of its pathway.

- H2O + H+ + Cyromazine <=> NH3 + N-Cyclopropylammeline in the cytosol. rxn04779 (EC 3.5.4.-), encoded by 1434653_._3_._peg_._97.
- H2O + H+ + N-Cyclopropylammeline <=> NH3 + N-Cyclopropylammelide in the cytosol. rxn04780 (EC 3.5.4.-), encoded by 1434653_._3_._peg_._97.
- H2O + H+ + N-Cyclopropylammelide <=> Cyanuric acid + Cyclopropylamine in the cytosol. rxn04781 (EC 3.5.4.-), encoded by 1434653_._3_._peg_._97.
- H2O + Biuret <=> NH3 + Allophanate in the cytosol. biuret amidohydrolase (EC 3.5.1.84), encoded by 1434653_._3_._peg_._1463 or 1434653_._3_._peg_._955.

Subsystem: Atrazine degradation